modelPP_galactosidase (edkerk/pcSecYeastSpecies): Reactions with no subsystem (part 64 of 115)
Organism: Komagataella phaffii GS115
18090 reactions and 849 genes.

12990. PAS_chr3_0166 Misfolding
   PAS_chr3_0166_misfolding => PAS_chr3_0166_subunit  (cytoplasm)

12991. r_PAS_chr3_0166_subunit_degradation
   854 H2O + 854 ATP + PAS_chr3_0166_subunit => 854 H+ + 854 Phosphate + 28 L-Glutamine + 46 L-Glutamate + 854 ADP + 19 L-Methionine + 37 L-Serine + 47 L-Alanine + 37 L-Aspartate + 41 Glycine + 26 L-Asparagine + 30 L-Arginine + 7 L-Tryptophan + 33 L-Phenylalanine + 51 L-Lysine + 27 L-Tyrosine + 32 L-Threonine + 2 L-Cysteine + 77 L-Leucine + 13 L-Histidine + 38 L-Valine + 26 L-Proline + 41 L-Isoleucine  (cytoplasm)

12992. PAS_chr3_0167 folding into c
   PAS_chr3_0167_peptide => PAS_chr3_0167_folding  (cytoplasm)

12993. PAS_chr3_0167 Misfolding
   PAS_chr3_0167_folding => PAS_chr3_0167_misfolding  (cytoplasm)

12994. PAS_chr3_0167 Misfolding
   PAS_chr3_0167_misfolding => PAS_chr3_0167_subunit  (cytoplasm)

12995. r_PAS_chr3_0167_subunit_degradation
   267 H2O + 267 ATP + PAS_chr3_0167_subunit => 267 H+ + 267 Phosphate + 7 L-Glutamine + 17 L-Glutamate + 267 ADP + 9 L-Methionine + 10 L-Serine + 16 L-Alanine + 15 L-Aspartate + 14 Glycine + 7 L-Asparagine + 15 L-Arginine + 4 L-Phenylalanine + 9 L-Lysine + 5 L-Tyrosine + 14 L-Threonine + 5 L-Cysteine + 21 L-Leucine + 4 L-Histidine + 13 L-Valine + 9 L-Proline + 13 L-Isoleucine  (cytoplasm)

12996. PAS_chr3_0177_Post_translation_PSTA_sec_RAC_complex
   PAS_chr3_0177_peptide => PAS_chr3_0177_translocate_1  (cytoplasm)

12997. PAS_chr3_0177_Post_translation_PSTA_sec_Ssa1_Ydj1_Snl1_complex
   H2O + ATP + PAS_chr3_0177_translocate_1 => H+ + Phosphate + ADP + PAS_chr3_0177_translocate_2  (cytoplasm)

12998. PAS_chr3_0177_Post_translation_PSTA_sec_SEC61SEC63C_complex
   PAS_chr3_0177_translocate_2 => PAS_chr3_0177_translocate_3  (cytoplasm)

12999. PAS_chr3_0184 signal peptide recognition
   PAS_chr3_0184_peptide => PAS_chr3_0184_translocate_1  (cytoplasm)

13000. PAS_chr3_0184 signal peptide recognition
   PAS_chr3_0184_translocate_1 => PAS_chr3_0184_translocate_2  (cytoplasm)

13001. Biding of PAS_chr3_0184-SRPC-SRC to the translocator SEC61C SRCPC and SRC dissociation
   2 H2O + 2 GTP + PAS_chr3_0184_translocate_2 => H+ + 2 Phosphate + 2 GDP + PAS_chr3_0184_translocate_3  (cytoplasm)

13002. Biding of PAS_chr3_0184-SRPC-SRC to the translocator SEC61C alternative SRCPC and SRC dissociation
   2 H2O + 2 GTP + PAS_chr3_0184_translocate_2 => H+ + 2 Phosphate + 2 GDP + PAS_chr3_0184_translocate_3  (cytoplasm)

13003. PAS_chr3_0184_OG_EROG_Pmt2p_Pmt5p_Pmt1p_Pmt6p_Pmt4p_complex ER O-glycosylation
   Dolichyl phosphate D-mannose + PAS_chr3_0184 => Dolichyl phosphate + PAS_chr3_0184_OG_M1  (endoplasmic reticulum)

13004. PAS_chr3_0184_OG_M1_ERNG_NG_OSTC_complex ER N-glycosylation
   (Glc)3(GlcNAc)2(Man)9(PP-Dol)1 + PAS_chr3_0184_OG_M1 => Dolichyl phosphate + PAS_chr3_0184_OG_M1_G3M9  (endoplasmic reticulum)

13005. PAS_chr3_0184_OG_M1_ERNG_FLI_NG_Cwh41p_complex ER Glycan trimming I
   H2O + PAS_chr3_0184_OG_M1_G3M9 => D-Glucose + PAS_chr3_0184_OG_M1_G2M9  (endoplasmic reticulum)

13006. PAS_chr3_0184_OG_M1_ERNG_FLII_NG_Rot2p_complex ER Glycan trimming II
   H2O + PAS_chr3_0184_OG_M1_G2M9 => D-Glucose + PAS_chr3_0184_OG_M1_G1M9  (endoplasmic reticulum)

13007. PAS_chr3_0184_OG_M1_ERNG_FLIII_NG_Rot2p_complex ER Glycan trimming III
   H2O + PAS_chr3_0184_OG_M1_G1M9 => D-Glucose + PAS_chr3_0184_OG_M1_M9  (endoplasmic reticulum)

13008. PAS_chr3_0184_OG_M1_ERNG_FLIV_NG_Mns1p_complex ER demanosylation I
   H2O + PAS_chr3_0184_OG_M1_M9 => D-Mannose + PAS_chr3_0184_OG_M1_M8  (endoplasmic reticulum)

13009. PAS_chr3_0184_OG_M1_M8_COPII_TransM_ERGL1B_sec_Sec12p_Sar1p_Sec23p_Sec24p_Bet1p_Bos1p_complex Pre budding complex forming for soluble proteins
   H2O + GTP + PAS_chr3_0184_OG_M1_M8 => Phosphate + H+ + GDP + PAS_chr3_0184_OG_M1_M8_COP_coated  (endoplasmic reticulum)

13010. PAS_chr3_0184_OG_M1_M8_COPII_TransM_ERGL1B_sec_Sec12p_Sar1p_Shl23p_Lst1p_Bet1p_Bos1p_complex Pre budding complex forming for soluble proteins
   H2O + GTP + PAS_chr3_0184_OG_M1_M8 => Phosphate + H+ + GDP + PAS_chr3_0184_OG_M1_M8_COP_coated  (endoplasmic reticulum)

13011. PAS chr3 0184 OG M1 M9 ERAD misfold sec Kar2p complex
   12 ATP + 12 H2O + PAS_chr3_0184_OG_M1_M9 => 12 ADP + 12 Phosphate + 12 H+ + PAS_chr3_0184_OG_M1_M9_misf  (endoplasmic reticulum)

13012. PAS chr3 0184 OG M1 M9 ERAD2B
   PAS_chr3_0184_OG_M1_M9_misf => PAS_chr3_0184_OG_M1_M9_misf_G1  (endoplasmic reticulum)

13013. PAS_chr3_0184_OG_M1_M9_ER demanosylation_s_ERAD3A_sec_Mns1p_complex
   H2O + PAS_chr3_0184_OG_M1_M9_misf_G1 => D-Mannose + PAS_chr3_0184_OG_M1_M9_misf_G2  (endoplasmic reticulum)

13014. PAS_chr3_0184_OG_M1_M9_ERNG_FL_NG_Htm1p_Pdi1P complex ER demanosylation
   H2O + PAS_chr3_0184_OG_M1_M9_misf_G2 => D-Mannose + PAS_chr3_0184_OG_M1_M9_misf_G3  (endoplasmic reticulum)

13015. PAS chr3 0184 OG M1 M9 GPImisfoldII
   PAS_chr3_0184_OG_M1_M9_misf_G3 => PAS_chr3_0184_OG_M1_M9_misf_G4  (endoplasmic reticulum)

13016. PAS_chr3_0184_OG_M1_M9_Survaliancecplx formation of misfoled protein_Yos9p_Hrd3p_Hrd1p_Usa1p_Der1p
   PAS_chr3_0184_OG_M1_M9_misf_G4 => PAS_chr3_0184_OG_M1_M9_misf_G5  (endoplasmic reticulum)

13017. PAS chr3 0184 OG M1 M9 cycle accumulation
   PAS_chr3_0184_OG_M1_M9_misf => PAS_chr3_0184_OG_M1_M9_misf2  (endoplasmic reticulum)

13018. PAS chr3 0184 OG M1 M9 cycle accumulation sec acc kar2p complex
   120 ATP + 120 H2O + PAS_chr3_0184_OG_M1_M9_misf2 => 120 ADP + 120 Phosphate + 120 H+ + PAS_chr3_0184_OG_M1_M9_misfolding_acc  (endoplasmic reticulum)

13019. PAS_chr3_0188 folding into c
   PAS_chr3_0188_peptide => PAS_chr3_0188_folding  (cytoplasm)

13020. PAS_chr3_0188 Misfolding
   PAS_chr3_0188_folding => PAS_chr3_0188_misfolding  (cytoplasm)

13021. PAS_chr3_0188 Misfolding
   PAS_chr3_0188_misfolding => PAS_chr3_0188_subunit  (cytoplasm)

13022. r_PAS_chr3_0188_subunit_degradation
   728 H2O + 728 ATP + PAS_chr3_0188_subunit => 728 H+ + 728 Phosphate + 22 L-Glutamine + 34 L-Glutamate + 728 ADP + 11 L-Methionine + 40 L-Serine + 45 L-Alanine + 30 L-Aspartate + 42 Glycine + 25 L-Asparagine + 18 L-Arginine + 6 L-Tryptophan + 28 L-Phenylalanine + 35 L-Lysine + 12 L-Tyrosine + 32 L-Threonine + 3 L-Cysteine + 53 L-Leucine + 12 L-Histidine + 46 L-Valine + 24 L-Proline + 43 L-Isoleucine  (cytoplasm)

13023. PAS_chr3_0198_Post_translation_PSTA_sec_RAC_complex
   PAS_chr3_0198_peptide => PAS_chr3_0198_translocate_1  (cytoplasm)

13024. PAS_chr3_0198_Post_translation_PSTA_sec_Ssa1_Ydj1_Snl1_complex
   H2O + ATP + PAS_chr3_0198_translocate_1 => H+ + Phosphate + ADP + PAS_chr3_0198_translocate_2  (cytoplasm)

13025. PAS_chr3_0198_Post_translation_PSTA_sec_SEC61SEC63C_complex
   PAS_chr3_0198_translocate_2 => PAS_chr3_0198_translocate_3  (cytoplasm)

13026. PAS_chr3_0199 folding into c
   PAS_chr3_0199_peptide => PAS_chr3_0199_folding  (cytoplasm)

13027. PAS_chr3_0199 Misfolding
   PAS_chr3_0199_folding => PAS_chr3_0199_misfolding  (cytoplasm)

13028. PAS_chr3_0199 Misfolding
   PAS_chr3_0199_misfolding => PAS_chr3_0199_subunit  (cytoplasm)

13029. r_PAS_chr3_0199_subunit_degradation
   687 H2O + 687 ATP + PAS_chr3_0199_subunit => 687 H+ + 687 Phosphate + 20 L-Glutamine + 30 L-Glutamate + 687 ADP + 10 L-Methionine + 45 L-Serine + 28 L-Alanine + 35 L-Aspartate + 26 Glycine + 29 L-Asparagine + 25 L-Arginine + 6 L-Tryptophan + 23 L-Phenylalanine + 36 L-Lysine + 27 L-Tyrosine + 34 L-Threonine + 7 L-Cysteine + 52 L-Leucine + 11 L-Histidine + 27 L-Valine + 20 L-Proline + 39 L-Isoleucine  (cytoplasm)

13030. PAS_chr3_0215_Post_translation_PSTA_sec_RAC_complex
   PAS_chr3_0215_peptide => PAS_chr3_0215_translocate_1  (cytoplasm)

13031. PAS_chr3_0215_Post_translation_PSTA_sec_Ssa1_Ydj1_Snl1_complex
   H2O + ATP + PAS_chr3_0215_translocate_1 => H+ + Phosphate + ADP + PAS_chr3_0215_translocate_2  (cytoplasm)

13032. PAS_chr3_0215_Post_translation_PSTA_sec_SEC61SEC63C_complex
   PAS_chr3_0215_translocate_2 => PAS_chr3_0215_translocate_3  (cytoplasm)

13033. PAS_chr3_0216 folding into c
   PAS_chr3_0216_peptide => PAS_chr3_0216_folding  (cytoplasm)

13034. PAS_chr3_0216 Misfolding
   PAS_chr3_0216_folding => PAS_chr3_0216_misfolding  (cytoplasm)

13035. PAS_chr3_0216 Misfolding
   PAS_chr3_0216_misfolding => PAS_chr3_0216_subunit  (cytoplasm)

13036. r_PAS_chr3_0216_subunit_degradation
   539 H2O + 539 ATP + PAS_chr3_0216_subunit => 539 H+ + 539 Phosphate + 11 L-Glutamine + 39 L-Glutamate + 539 ADP + 6 L-Methionine + 16 L-Serine + 34 L-Alanine + 22 L-Aspartate + 31 Glycine + 17 L-Asparagine + 21 L-Arginine + 4 L-Tryptophan + 22 L-Phenylalanine + 28 L-Lysine + 16 L-Tyrosine + 28 L-Threonine + 5 L-Cysteine + 33 L-Leucine + 5 L-Histidine + 34 L-Valine + 20 L-Proline + 24 L-Isoleucine  (cytoplasm)

13037. PAS_chr3_0218_Post_translation_PSTA_sec_RAC_complex
   PAS_chr3_0218_peptide => PAS_chr3_0218_translocate_1  (cytoplasm)

13038. PAS_chr3_0218_Post_translation_PSTA_sec_Ssa1_Ydj1_Snl1_complex
   H2O + ATP + PAS_chr3_0218_translocate_1 => H+ + Phosphate + ADP + PAS_chr3_0218_translocate_2  (cytoplasm)

13039. PAS_chr3_0218_Post_translation_PSTA_sec_SEC61SEC63C_complex
   PAS_chr3_0218_translocate_2 => PAS_chr3_0218_translocate_3  (cytoplasm)

13040. PAS_chr3_0222_Post_translation_PSTA_sec_RAC_complex
   PAS_chr3_0222_peptide => PAS_chr3_0222_translocate_1  (cytoplasm)

13041. PAS_chr3_0222_Post_translation_PSTA_sec_Ssa1_Ydj1_Snl1_complex
   H2O + ATP + PAS_chr3_0222_translocate_1 => H+ + Phosphate + ADP + PAS_chr3_0222_translocate_2  (cytoplasm)

13042. PAS_chr3_0222_Post_translation_PSTA_sec_SEC61SEC63C_complex
   PAS_chr3_0222_translocate_2 => PAS_chr3_0222_translocate_3  (cytoplasm)

13043. PAS_chr3_0222_OG_EROG_Pmt2p_Pmt5p_Pmt1p_Pmt6p_Pmt4p_complex ER O-glycosylation
   Dolichyl phosphate D-mannose + PAS_chr3_0222 => Dolichyl phosphate + PAS_chr3_0222_OG_M1  (endoplasmic reticulum)

13044. PAS chr3 0222 OG M1 ERAD misfold sec Kar2p complex
   6 ATP + 6 H2O + PAS_chr3_0222_OG_M1 => 6 ADP + 6 Phosphate + 6 H+ + PAS_chr3_0222_OG_M1_misf  (endoplasmic reticulum)

13045. PAS chr3 0222 OG M1 ERAD2B
   PAS_chr3_0222_OG_M1_misf => PAS_chr3_0222_OG_M1_misf_G1  (endoplasmic reticulum)

13046. PAS_chr3_0222_OG_M1_ER no real function3
   PAS_chr3_0222_OG_M1_misf_G1 => PAS_chr3_0222_OG_M1_misf_G2  (endoplasmic reticulum)

13047. PAS_chr3_0222_OG_M1_ER no real function4
   PAS_chr3_0222_OG_M1_misf_G2 => PAS_chr3_0222_OG_M1_misf_G3  (endoplasmic reticulum)

13048. PAS chr3 0222 OG M1 GPImisfoldII
   PAS_chr3_0222_OG_M1_misf_G3 => PAS_chr3_0222_OG_M1_misf_G4  (endoplasmic reticulum)

13049. PAS chr3 0222 OG M1 sec Ubc6p Ubc7p Hrd1p Hrd3p Der1p complex
   PAS_chr3_0222_OG_M1_misf_G4 => PAS_chr3_0222_OG_M1_misf_G5  (endoplasmic reticulum)

13050. PAS chr3 0222 OG M1 ERADM2 sec Ubc6p Ubc7p Doa10p complex
   PAS_chr3_0222_OG_M1_misf_G4 => PAS_chr3_0222_OG_M1_misf_G5  (endoplasmic reticulum)

13051. PAS chr3 0222 OG M1 cycle accumulation
   PAS_chr3_0222_OG_M1_misf => PAS_chr3_0222_OG_M1_misf2  (endoplasmic reticulum)

13052. PAS chr3 0222 OG M1 cycle accumulation sec acc kar2p complex
   60 ATP + 60 H2O + PAS_chr3_0222_OG_M1_misf2 => 60 ADP + 60 Phosphate + 60 H+ + PAS_chr3_0222_OG_M1_misfolding_acc  (endoplasmic reticulum)

13053. PAS_chr3_0222_OG_M1_COPII_TransM_ERGL1B_sec_Sec12p_Sar1p_Sec23p_Sec24p_Bet1p_Bos1p_complex Pre budding complex forming for soluble proteins
   H2O + GTP + PAS_chr3_0222_OG_M1 => Phosphate + H+ + GDP + PAS_chr3_0222_OG_M1_COP_coated  (endoplasmic reticulum)

13054. PAS_chr3_0222_OG_M1_COPII_TransM_ERGL1B_sec_Sec12p_Sar1p_Shl23p_Lst1p_Bet1p_Bos1p_complex Pre budding complex forming for soluble proteins
   H2O + GTP + PAS_chr3_0222_OG_M1 => Phosphate + H+ + GDP + PAS_chr3_0222_OG_M1_COP_coated  (endoplasmic reticulum)

13055. PAS_chr3_0230 folding into c
   PAS_chr3_0230_peptide => PAS_chr3_0230_folding  (cytoplasm)

13056. PAS_chr3_0230 Misfolding
   PAS_chr3_0230_folding => PAS_chr3_0230_misfolding  (cytoplasm)

13057. PAS_chr3_0230 Misfolding
   PAS_chr3_0230_misfolding => PAS_chr3_0230_subunit  (cytoplasm)

13058. r_PAS_chr3_0230_subunit_degradation
   854 H2O + 854 ATP + PAS_chr3_0230_subunit => 854 H+ + 854 Phosphate + 20 L-Glutamine + 52 L-Glutamate + 854 ADP + 9 L-Methionine + 45 L-Serine + 63 L-Alanine + 48 L-Aspartate + 62 Glycine + 30 L-Asparagine + 28 L-Arginine + L-Tryptophan + 31 L-Phenylalanine + 52 L-Lysine + 11 L-Tyrosine + 42 L-Threonine + 3 L-Cysteine + 45 L-Leucine + 7 L-Histidine + 38 L-Valine + 28 L-Proline + 43 L-Isoleucine  (cytoplasm)

13059. PAS_chr3_0236_Post_translation_PSTA_sec_RAC_complex
   PAS_chr3_0236_peptide => PAS_chr3_0236_translocate_1  (cytoplasm)

13060. PAS_chr3_0236_Post_translation_PSTA_sec_Ssa1_Ydj1_Snl1_complex
   H2O + ATP + PAS_chr3_0236_translocate_1 => H+ + Phosphate + ADP + PAS_chr3_0236_translocate_2  (cytoplasm)

13061. PAS_chr3_0236_Post_translation_PSTA_sec_SEC61SEC63C_complex
   PAS_chr3_0236_translocate_2 => PAS_chr3_0236_translocate_3  (cytoplasm)

13062. PAS_chr3_0252_Post_translation_PSTA_sec_RAC_complex
   PAS_chr3_0252_peptide => PAS_chr3_0252_translocate_1  (cytoplasm)

13063. PAS_chr3_0252_Post_translation_PSTA_sec_Ssa1_Ydj1_Snl1_complex
   H2O + ATP + PAS_chr3_0252_translocate_1 => H+ + Phosphate + ADP + PAS_chr3_0252_translocate_2  (cytoplasm)

13064. PAS_chr3_0252_Post_translation_PSTA_sec_SEC61SEC63C_complex
   PAS_chr3_0252_translocate_2 => PAS_chr3_0252_translocate_3  (cytoplasm)

13065. PAS_chr3_0252_ERNG_NG_OSTC_complex ER N-glycosylation
   (Glc)3(GlcNAc)2(Man)9(PP-Dol)1 + PAS_chr3_0252 => Dolichyl phosphate + PAS_chr3_0252_G3M9  (endoplasmic reticulum)

13066. PAS_chr3_0252_ERNG_FLI_NG_Cwh41p_complex ER Glycan trimming I
   H2O + PAS_chr3_0252_G3M9 => D-Glucose + PAS_chr3_0252_G2M9  (endoplasmic reticulum)

13067. PAS_chr3_0252_ERNG_FLII_NG_Rot2p_complex ER Glycan trimming II
   H2O + PAS_chr3_0252_G2M9 => D-Glucose + PAS_chr3_0252_G1M9  (endoplasmic reticulum)

13068. PAS_chr3_0252_ERNG_FLIII_NG_Rot2p_complex ER Glycan trimming III
   H2O + PAS_chr3_0252_G1M9 => D-Glucose + PAS_chr3_0252_M9  (endoplasmic reticulum)

13069. PAS_chr3_0252_ERNG_FLIV_NG_Mns1p_complex ER demanosylation I
   H2O + PAS_chr3_0252_M9 => D-Mannose + PAS_chr3_0252_M8  (endoplasmic reticulum)

13070. PAS_chr3_0252_M8_COPII_TransM_ERGL1B_sec_Sec12p_Sar1p_Sec23p_Sec24p_Bet1p_Bos1p_complex Pre budding complex forming for soluble proteins
   H2O + GTP + PAS_chr3_0252_M8 => Phosphate + H+ + GDP + PAS_chr3_0252_M8_COP_coated  (endoplasmic reticulum)

13071. PAS_chr3_0252_M8_COPII_TransM_ERGL1B_sec_Sec12p_Sar1p_Shl23p_Lst1p_Bet1p_Bos1p_complex Pre budding complex forming for soluble proteins
   H2O + GTP + PAS_chr3_0252_M8 => Phosphate + H+ + GDP + PAS_chr3_0252_M8_COP_coated  (endoplasmic reticulum)

13072. PAS chr3 0252 M9 ERAD misfold sec Kar2p complex
   11 ATP + 11 H2O + PAS_chr3_0252_M9 => 11 ADP + 11 Phosphate + 11 H+ + PAS_chr3_0252_M9_misf  (endoplasmic reticulum)

13073. PAS chr3 0252 M9 ERAD2B
   PAS_chr3_0252_M9_misf => PAS_chr3_0252_M9_misf_G1  (endoplasmic reticulum)

13074. PAS_chr3_0252_M9_ER demanosylation_s_ERAD3A_sec_Mns1p_complex
   H2O + PAS_chr3_0252_M9_misf_G1 => D-Mannose + PAS_chr3_0252_M9_misf_G2  (endoplasmic reticulum)

13075. PAS_chr3_0252_M9_ERNG_FL_NG_Htm1p_Pdi1P complex ER demanosylation
   H2O + PAS_chr3_0252_M9_misf_G2 => D-Mannose + PAS_chr3_0252_M9_misf_G3  (endoplasmic reticulum)

13076. PAS chr3 0252 M9 GPImisfoldII
   PAS_chr3_0252_M9_misf_G3 => PAS_chr3_0252_M9_misf_G4  (endoplasmic reticulum)

13077. PAS chr3 0252 M9 sec Ubc6p Ubc7p Hrd1p Hrd3p Der1p complex
   PAS_chr3_0252_M9_misf_G4 => PAS_chr3_0252_M9_misf_G5  (endoplasmic reticulum)

13078. PAS chr3 0252 M9 ERADM2 sec Ubc6p Ubc7p Doa10p complex
   PAS_chr3_0252_M9_misf_G4 => PAS_chr3_0252_M9_misf_G5  (endoplasmic reticulum)

13079. PAS chr3 0252 M9 cycle accumulation
   PAS_chr3_0252_M9_misf => PAS_chr3_0252_M9_misf2  (endoplasmic reticulum)

13080. PAS chr3 0252 M9 cycle accumulation sec acc kar2p complex
   110 ATP + 110 H2O + PAS_chr3_0252_M9_misf2 => 110 ADP + 110 Phosphate + 110 H+ + PAS_chr3_0252_M9_misfolding_acc  (endoplasmic reticulum)

13081. PAS_chr3_0253 folding into c
   PAS_chr3_0253_peptide => PAS_chr3_0253_folding  (cytoplasm)

13082. PAS_chr3_0253 Misfolding
   PAS_chr3_0253_folding => PAS_chr3_0253_misfolding  (cytoplasm)

13083. PAS_chr3_0253 Misfolding
   PAS_chr3_0253_misfolding => PAS_chr3_0253_subunit  (cytoplasm)

13084. r_PAS_chr3_0253_subunit_degradation
   679 H2O + 679 ATP + PAS_chr3_0253_subunit => 679 H+ + 679 Phosphate + 17 L-Glutamine + 33 L-Glutamate + 679 ADP + 11 L-Methionine + 35 L-Serine + 35 L-Alanine + 33 L-Aspartate + 36 Glycine + 28 L-Asparagine + 23 L-Arginine + 5 L-Tryptophan + 24 L-Phenylalanine + 33 L-Lysine + 15 L-Tyrosine + 27 L-Threonine + 5 L-Cysteine + 46 L-Leucine + 16 L-Histidine + 36 L-Valine + 33 L-Proline + 33 L-Isoleucine  (cytoplasm)

13085. PAS_chr3_0257 folding into c
   PAS_chr3_0257_peptide => PAS_chr3_0257_folding  (cytoplasm)

13086. PAS_chr3_0257 Misfolding
   PAS_chr3_0257_folding => PAS_chr3_0257_misfolding  (cytoplasm)

13087. PAS_chr3_0257 Misfolding
   PAS_chr3_0257_misfolding => PAS_chr3_0257_subunit  (cytoplasm)

13088. r_PAS_chr3_0257_subunit_degradation
   326 H2O + 326 ATP + PAS_chr3_0257_subunit => 326 H+ + 326 Phosphate + 14 L-Glutamine + 19 L-Glutamate + 326 ADP + 9 L-Methionine + 12 L-Serine + 17 L-Alanine + 17 L-Aspartate + 17 Glycine + 7 L-Asparagine + 13 L-Arginine + 2 L-Tryptophan + 4 L-Phenylalanine + 23 L-Lysine + 5 L-Tyrosine + 10 L-Threonine + 4 L-Cysteine + 25 L-Leucine + 5 L-Histidine + 16 L-Valine + 17 L-Proline + 16 L-Isoleucine  (cytoplasm)

13089. PAS_chr3_0262 folding into c
   PAS_chr3_0262_peptide => PAS_chr3_0262_folding  (cytoplasm)

13090. PAS_chr3_0262 Misfolding
   PAS_chr3_0262_folding => PAS_chr3_0262_misfolding  (cytoplasm)

13091. PAS_chr3_0262 Misfolding
   PAS_chr3_0262_misfolding => PAS_chr3_0262_subunit  (cytoplasm)

13092. r_PAS_chr3_0262_subunit_degradation
   262 H2O + 262 ATP + PAS_chr3_0262_subunit => 262 H+ + 262 Phosphate + 5 L-Glutamine + 14 L-Glutamate + 262 ADP + 6 L-Methionine + 11 L-Serine + 10 L-Alanine + 13 L-Aspartate + 13 Glycine + 10 L-Asparagine + 13 L-Arginine + 4 L-Tryptophan + 7 L-Phenylalanine + 12 L-Lysine + 6 L-Tyrosine + 11 L-Threonine + 3 L-Cysteine + 23 L-Leucine + 4 L-Histidine + 15 L-Valine + 10 L-Proline + 13 L-Isoleucine  (cytoplasm)

13093. PAS_chr3_0271_Post_translation_PSTA_sec_RAC_complex
   PAS_chr3_0271_peptide => PAS_chr3_0271_translocate_1  (cytoplasm)

13094. PAS_chr3_0271_Post_translation_PSTA_sec_Ssa1_Ydj1_Snl1_complex
   H2O + ATP + PAS_chr3_0271_translocate_1 => H+ + Phosphate + ADP + PAS_chr3_0271_translocate_2  (cytoplasm)

13095. PAS_chr3_0271_Post_translation_PSTA_sec_SEC61SEC63C_complex
   PAS_chr3_0271_translocate_2 => PAS_chr3_0271_translocate_3  (cytoplasm)

13096. PAS_chr3_0277 folding into c
   PAS_chr3_0277_peptide => PAS_chr3_0277_folding  (cytoplasm)

13097. PAS_chr3_0277 Misfolding
   PAS_chr3_0277_folding => PAS_chr3_0277_misfolding  (cytoplasm)

13098. PAS_chr3_0277 Misfolding
   PAS_chr3_0277_misfolding => PAS_chr3_0277_subunit  (cytoplasm)

13099. r_PAS_chr3_0277_subunit_degradation
   639 H2O + 639 ATP + PAS_chr3_0277_subunit => 639 H+ + 639 Phosphate + 15 L-Glutamine + 30 L-Glutamate + 639 ADP + 8 L-Methionine + 26 L-Serine + 51 L-Alanine + 31 L-Aspartate + 47 Glycine + 22 L-Asparagine + 21 L-Arginine + 9 L-Tryptophan + 21 L-Phenylalanine + 32 L-Lysine + 15 L-Tyrosine + 17 L-Threonine + 5 L-Cysteine + 43 L-Leucine + 12 L-Histidine + 27 L-Valine + 20 L-Proline + 41 L-Isoleucine  (cytoplasm)

13100. PAS_chr3_0281 folding into c
   PAS_chr3_0281_peptide => PAS_chr3_0281_folding  (cytoplasm)

13101. PAS_chr3_0281 Misfolding
   PAS_chr3_0281_folding => PAS_chr3_0281_misfolding  (cytoplasm)

13102. PAS_chr3_0281 Misfolding
   PAS_chr3_0281_misfolding => PAS_chr3_0281_subunit  (cytoplasm)

13103. r_PAS_chr3_0281_subunit_degradation
   258 H2O + 258 ATP + PAS_chr3_0281_subunit => 258 H+ + 258 Phosphate + 5 L-Glutamine + 23 L-Glutamate + 258 ADP + 4 L-Methionine + 16 L-Serine + 14 L-Alanine + 16 L-Aspartate + 11 Glycine + 4 L-Asparagine + 13 L-Arginine + 5 L-Tryptophan + 6 L-Phenylalanine + 21 L-Lysine + 5 L-Tyrosine + 6 L-Threonine + 2 L-Cysteine + 15 L-Leucine + 7 L-Histidine + 9 L-Valine + 5 L-Proline + 13 L-Isoleucine  (cytoplasm)

13104. PAS_chr3_0282_Post_translation_PSTA_sec_RAC_complex
   PAS_chr3_0282_peptide => PAS_chr3_0282_translocate_1  (cytoplasm)

13105. PAS_chr3_0282_Post_translation_PSTA_sec_Ssa1_Ydj1_Snl1_complex
   H2O + ATP + PAS_chr3_0282_translocate_1 => H+ + Phosphate + ADP + PAS_chr3_0282_translocate_2  (cytoplasm)

13106. PAS_chr3_0282_Post_translation_PSTA_sec_SEC61SEC63C_complex
   PAS_chr3_0282_translocate_2 => PAS_chr3_0282_translocate_3  (cytoplasm)

13107. PAS_chr3_0283 folding into c
   PAS_chr3_0283_peptide => PAS_chr3_0283_folding  (cytoplasm)

13108. PAS_chr3_0283 Misfolding
   PAS_chr3_0283_folding => PAS_chr3_0283_misfolding  (cytoplasm)

13109. PAS_chr3_0283 Misfolding
   PAS_chr3_0283_misfolding => PAS_chr3_0283_subunit  (cytoplasm)

13110. r_PAS_chr3_0283_subunit_degradation
   726 H2O + 726 ATP + PAS_chr3_0283_subunit => 726 H+ + 726 Phosphate + 15 L-Glutamine + 40 L-Glutamate + 726 ADP + 11 L-Methionine + 50 L-Serine + 34 L-Alanine + 34 L-Aspartate + 35 Glycine + 30 L-Asparagine + 20 L-Arginine + 13 L-Tryptophan + 15 L-Phenylalanine + 36 L-Lysine + 22 L-Tyrosine + 23 L-Threonine + 13 L-Cysteine + 47 L-Leucine + 6 L-Histidine + 47 L-Valine + 34 L-Proline + 35 L-Isoleucine  (cytoplasm)

13111. PAS_chr3_0285 folding into c
   PAS_chr3_0285_peptide => PAS_chr3_0285_folding  (cytoplasm)

13112. PAS_chr3_0285 Misfolding
   PAS_chr3_0285_folding => PAS_chr3_0285_misfolding  (cytoplasm)

13113. PAS_chr3_0285 Misfolding
   PAS_chr3_0285_misfolding => PAS_chr3_0285_subunit  (cytoplasm)

13114. r_PAS_chr3_0285_subunit_degradation
   1046 H2O + 1046 ATP + PAS_chr3_0285_subunit => 1046 H+ + 1046 Phosphate + 27 L-Glutamine + 70 L-Glutamate + 1046 ADP + 15 L-Methionine + 51 L-Serine + 36 L-Alanine + 49 L-Aspartate + 46 Glycine + 31 L-Asparagine + 42 L-Arginine + 9 L-Tryptophan + 30 L-Phenylalanine + 73 L-Lysine + 30 L-Tyrosine + 56 L-Threonine + 10 L-Cysteine + 64 L-Leucine + 19 L-Histidine + 56 L-Valine + 45 L-Proline + 47 L-Isoleucine  (cytoplasm)

13115. PAS_chr3_0291_Post_translation_PSTB_sec_Sgt2_Get4_Get5_complex
   PAS_chr3_0291_peptide => PAS_chr3_0291_translocate_1  (cytoplasm)

13116. PAS_chr3_0291_Post_translation_PSTB_sec_Get3_complex
   H2O + ATP + PAS_chr3_0291_translocate_1 => H+ + Phosphate + ADP + PAS_chr3_0291_translocate_2  (cytoplasm)

13117. PAS_chr3_0294 folding into c
   PAS_chr3_0294_peptide => PAS_chr3_0294_folding  (cytoplasm)

13118. PAS_chr3_0294 Misfolding
   PAS_chr3_0294_folding => PAS_chr3_0294_misfolding  (cytoplasm)

13119. PAS_chr3_0294 Misfolding
   PAS_chr3_0294_misfolding => PAS_chr3_0294_subunit  (cytoplasm)

13120. r_PAS_chr3_0294_subunit_degradation
   586 H2O + 586 ATP + PAS_chr3_0294_subunit => 586 H+ + 586 Phosphate + 18 L-Glutamine + 36 L-Glutamate + 586 ADP + 9 L-Methionine + 22 L-Serine + 28 L-Alanine + 27 L-Aspartate + 30 Glycine + 30 L-Asparagine + 25 L-Arginine + 2 L-Tryptophan + 11 L-Phenylalanine + 25 L-Lysine + 12 L-Tyrosine + 25 L-Threonine + 7 L-Cysteine + 42 L-Leucine + 9 L-Histidine + 39 L-Valine + 18 L-Proline + 37 L-Isoleucine  (cytoplasm)

13121. PAS_chr3_0305_Post_translation_PSTA_sec_RAC_complex
   PAS_chr3_0305_peptide => PAS_chr3_0305_translocate_1  (cytoplasm)

13122. PAS_chr3_0305_Post_translation_PSTA_sec_Ssa1_Ydj1_Snl1_complex
   H2O + ATP + PAS_chr3_0305_translocate_1 => H+ + Phosphate + ADP + PAS_chr3_0305_translocate_2  (cytoplasm)

13123. PAS_chr3_0305_Post_translation_PSTA_sec_SEC61SEC63C_complex
   PAS_chr3_0305_translocate_2 => PAS_chr3_0305_translocate_3  (cytoplasm)

13124. PAS_chr3_0306_Post_translation_PSTA_sec_RAC_complex
   PAS_chr3_0306_peptide => PAS_chr3_0306_translocate_1  (cytoplasm)

13125. PAS_chr3_0306_Post_translation_PSTA_sec_Ssa1_Ydj1_Snl1_complex
   H2O + ATP + PAS_chr3_0306_translocate_1 => H+ + Phosphate + ADP + PAS_chr3_0306_translocate_2  (cytoplasm)

13126. PAS_chr3_0306_Post_translation_PSTA_sec_SEC61SEC63C_complex
   PAS_chr3_0306_translocate_2 => PAS_chr3_0306_translocate_3  (cytoplasm)

13127. PAS_chr3_0317_Post_translation_PSTA_sec_RAC_complex
   PAS_chr3_0317_peptide => PAS_chr3_0317_translocate_1  (cytoplasm)

13128. PAS_chr3_0317_Post_translation_PSTA_sec_Ssa1_Ydj1_Snl1_complex
   H2O + ATP + PAS_chr3_0317_translocate_1 => H+ + Phosphate + ADP + PAS_chr3_0317_translocate_2  (cytoplasm)

13129. PAS_chr3_0317_Post_translation_PSTA_sec_SEC61SEC63C_complex
   PAS_chr3_0317_translocate_2 => PAS_chr3_0317_translocate_3  (cytoplasm)

13130. PAS_chr3_0317_OG_EROG_Pmt2p_Pmt5p_Pmt1p_Pmt6p_Pmt4p_complex ER O-glycosylation
   2 Dolichyl phosphate D-mannose + PAS_chr3_0317 => 2 Dolichyl phosphate + PAS_chr3_0317_OG_M1  (endoplasmic reticulum)

13131. PAS chr3 0317 OG M1 ERAD misfold sec Kar2p complex
   11 ATP + 11 H2O + PAS_chr3_0317_OG_M1 => 11 ADP + 11 Phosphate + 11 H+ + PAS_chr3_0317_OG_M1_misf  (endoplasmic reticulum)

13132. PAS chr3 0317 OG M1 ERAD2B
   PAS_chr3_0317_OG_M1_misf => PAS_chr3_0317_OG_M1_misf_G1  (endoplasmic reticulum)

13133. PAS_chr3_0317_OG_M1_ER no real function3
   PAS_chr3_0317_OG_M1_misf_G1 => PAS_chr3_0317_OG_M1_misf_G2  (endoplasmic reticulum)

13134. PAS_chr3_0317_OG_M1_ER no real function4
   PAS_chr3_0317_OG_M1_misf_G2 => PAS_chr3_0317_OG_M1_misf_G3  (endoplasmic reticulum)

13135. PAS chr3 0317 OG M1 GPImisfoldII
   PAS_chr3_0317_OG_M1_misf_G3 => PAS_chr3_0317_OG_M1_misf_G4  (endoplasmic reticulum)

13136. PAS_chr3_0317_OG_M1_Survaliancecplx formation of misfoled protein_Yos9p_Hrd3p_Hrd1p_Usa1p_Der1p
   PAS_chr3_0317_OG_M1_misf_G4 => PAS_chr3_0317_OG_M1_misf_G5  (endoplasmic reticulum)

13137. PAS chr3 0317 OG M1 cycle accumulation
   PAS_chr3_0317_OG_M1_misf => PAS_chr3_0317_OG_M1_misf2  (endoplasmic reticulum)

13138. PAS chr3 0317 OG M1 cycle accumulation sec acc kar2p complex
   110 ATP + 110 H2O + PAS_chr3_0317_OG_M1_misf2 => 110 ADP + 110 Phosphate + 110 H+ + PAS_chr3_0317_OG_M1_misfolding_acc  (endoplasmic reticulum)

13139. PAS_chr3_0317_OG_M1_s_COPII_normal_ERGL1A_sec_Sec12p_Sar1p_Sec23p_Sec24p_Erv29p_Bet1p_Bos1p_complex Pre budding complex forming for soluble proteins
   H2O + GTP + PAS_chr3_0317_OG_M1 => Phosphate + H+ + GDP + PAS_chr3_0317_OG_M1_COP_coated  (endoplasmic reticulum)

13140. PAS_chr3_0317_OG_M1_s_COPII_normal_ERGL1A_sec_Sec12p_Sar1p_Shl23p_Lst1p_Erv29p_Bet1p_Bos1p_complex Pre budding complex forming for soluble proteins
   H2O + GTP + PAS_chr3_0317_OG_M1 => Phosphate + H+ + GDP + PAS_chr3_0317_OG_M1_COP_coated  (endoplasmic reticulum)

13141. PAS_chr3_0330 folding into c
   PAS_chr3_0330_peptide => PAS_chr3_0330_folding  (cytoplasm)

13142. PAS_chr3_0330 Misfolding
   PAS_chr3_0330_folding => PAS_chr3_0330_misfolding  (cytoplasm)

13143. PAS_chr3_0330 Misfolding
   PAS_chr3_0330_misfolding => PAS_chr3_0330_subunit  (cytoplasm)

13144. r_PAS_chr3_0330_subunit_degradation
   357 H2O + 357 ATP + PAS_chr3_0330_subunit => 357 H+ + 357 Phosphate + 12 L-Glutamine + 20 L-Glutamate + 357 ADP + 4 L-Methionine + 17 L-Serine + 12 L-Alanine + 19 L-Aspartate + 19 Glycine + 17 L-Asparagine + 13 L-Arginine + 7 L-Tryptophan + 19 L-Phenylalanine + 16 L-Lysine + 13 L-Tyrosine + 14 L-Threonine + 4 L-Cysteine + 22 L-Leucine + 6 L-Histidine + 21 L-Valine + 9 L-Proline + 12 L-Isoleucine  (cytoplasm)

13145. PAS_chr3_0342 folding into c
   PAS_chr3_0342_peptide => PAS_chr3_0342_folding  (cytoplasm)

13146. PAS_chr3_0342 Misfolding
   PAS_chr3_0342_folding => PAS_chr3_0342_misfolding  (cytoplasm)

13147. PAS_chr3_0342 Misfolding
   PAS_chr3_0342_misfolding => PAS_chr3_0342_subunit  (cytoplasm)

13148. r_PAS_chr3_0342_subunit_degradation
   985 H2O + 985 ATP + PAS_chr3_0342_subunit => 985 H+ + 985 Phosphate + 29 L-Glutamine + 46 L-Glutamate + 985 ADP + 18 L-Methionine + 63 L-Serine + 45 L-Alanine + 45 L-Aspartate + 56 Glycine + 44 L-Asparagine + 35 L-Arginine + 3 L-Tryptophan + 41 L-Phenylalanine + 52 L-Lysine + 14 L-Tyrosine + 33 L-Threonine + 2 L-Cysteine + 74 L-Leucine + 15 L-Histidine + 51 L-Valine + 31 L-Proline + 62 L-Isoleucine  (cytoplasm)

13149. PAS_chr3_0349 folding into c
   PAS_chr3_0349_peptide => PAS_chr3_0349_folding  (cytoplasm)

13150. PAS_chr3_0349 Misfolding
   PAS_chr3_0349_folding => PAS_chr3_0349_misfolding  (cytoplasm)

13151. PAS_chr3_0349 Misfolding
   PAS_chr3_0349_misfolding => PAS_chr3_0349_subunit  (cytoplasm)

13152. r_PAS_chr3_0349_subunit_degradation
   349 H2O + 349 ATP + PAS_chr3_0349_subunit => 349 H+ + 349 Phosphate + 8 L-Glutamine + 20 L-Glutamate + 349 ADP + 4 L-Methionine + 17 L-Serine + 31 L-Alanine + 11 L-Aspartate + 24 Glycine + 10 L-Asparagine + 14 L-Arginine + L-Tryptophan + 7 L-Phenylalanine + 19 L-Lysine + 9 L-Tyrosine + 14 L-Threonine + L-Cysteine + 28 L-Leucine + 2 L-Histidine + 19 L-Valine + 8 L-Proline + 23 L-Isoleucine  (cytoplasm)

13153. PAS_chr3_0354 folding into c
   PAS_chr3_0354_peptide => PAS_chr3_0354_folding  (cytoplasm)

13154. PAS_chr3_0354 Misfolding
   PAS_chr3_0354_folding => PAS_chr3_0354_misfolding  (cytoplasm)

13155. PAS_chr3_0354 Misfolding
   PAS_chr3_0354_misfolding => PAS_chr3_0354_subunit  (cytoplasm)

13156. r_PAS_chr3_0354_subunit_degradation
   704 H2O + 704 ATP + PAS_chr3_0354_subunit => 704 H+ + 704 Phosphate + 23 L-Glutamine + 27 L-Glutamate + 704 ADP + 12 L-Methionine + 42 L-Serine + 28 L-Alanine + 24 L-Aspartate + 23 Glycine + 29 L-Asparagine + 29 L-Arginine + 7 L-Tryptophan + 24 L-Phenylalanine + 37 L-Lysine + 25 L-Tyrosine + 32 L-Threonine + 11 L-Cysteine + 65 L-Leucine + 20 L-Histidine + 31 L-Valine + 22 L-Proline + 32 L-Isoleucine  (cytoplasm)

13157. PAS_chr3_0357 signal peptide recognition
   PAS_chr3_0357_peptide => PAS_chr3_0357_translocate_1  (cytoplasm)

13158. PAS_chr3_0357 signal peptide recognition
   PAS_chr3_0357_translocate_1 => PAS_chr3_0357_translocate_2  (cytoplasm)

13159. Biding of PAS_chr3_0357-SRPC-SRC to the translocator SEC61C SRCPC and SRC dissociation
   2 H2O + 2 GTP + PAS_chr3_0357_translocate_2 => H+ + 2 Phosphate + 2 GDP + PAS_chr3_0357_translocate_3  (cytoplasm)

13160. Biding of PAS_chr3_0357-SRPC-SRC to the translocator SEC61C alternative SRCPC and SRC dissociation
   2 H2O + 2 GTP + PAS_chr3_0357_translocate_2 => H+ + 2 Phosphate + 2 GDP + PAS_chr3_0357_translocate_3  (cytoplasm)

13161. PAS_chr3_0357_ERNG_NG_OSTC_complex ER N-glycosylation
   2 (Glc)3(GlcNAc)2(Man)9(PP-Dol)1 + PAS_chr3_0357 => 2 Dolichyl phosphate + PAS_chr3_0357_G3M9  (endoplasmic reticulum)

13162. PAS_chr3_0357_ERNG_FLI_NG_Cwh41p_complex ER Glycan trimming I
   2 H2O + PAS_chr3_0357_G3M9 => 2 D-Glucose + PAS_chr3_0357_G2M9  (endoplasmic reticulum)

13163. PAS_chr3_0357_ERNG_FLII_NG_Rot2p_complex ER Glycan trimming II
   2 H2O + PAS_chr3_0357_G2M9 => 2 D-Glucose + PAS_chr3_0357_G1M9  (endoplasmic reticulum)

13164. PAS_chr3_0357_ERNG_FLIII_NG_Rot2p_complex ER Glycan trimming III
   2 H2O + PAS_chr3_0357_G1M9 => 2 D-Glucose + PAS_chr3_0357_M9  (endoplasmic reticulum)

13165. PAS_chr3_0357_ERNG_FLIV_NG_Mns1p_complex ER demanosylation I
   2 H2O + PAS_chr3_0357_M9 => 2 D-Mannose + PAS_chr3_0357_M8  (endoplasmic reticulum)

13166. PAS_chr3_0357_M8_COPII_TransM_ERGL1B_sec_Sec12p_Sar1p_Sec23p_Sec24p_Bet1p_Bos1p_complex Pre budding complex forming for soluble proteins
   H2O + GTP + PAS_chr3_0357_M8 => Phosphate + H+ + GDP + PAS_chr3_0357_M8_COP_coated  (endoplasmic reticulum)

13167. PAS_chr3_0357_M8_COPII_TransM_ERGL1B_sec_Sec12p_Sar1p_Shl23p_Lst1p_Bet1p_Bos1p_complex Pre budding complex forming for soluble proteins
   H2O + GTP + PAS_chr3_0357_M8 => Phosphate + H+ + GDP + PAS_chr3_0357_M8_COP_coated  (endoplasmic reticulum)

13168. PAS chr3 0357 M9 ERAD misfold sec Kar2p complex
   13 ATP + 13 H2O + PAS_chr3_0357_M9 => 13 ADP + 13 Phosphate + 13 H+ + PAS_chr3_0357_M9_misf  (endoplasmic reticulum)

13169. PAS chr3 0357 M9 ERAD2B
   PAS_chr3_0357_M9_misf => PAS_chr3_0357_M9_misf_G1  (endoplasmic reticulum)

13170. PAS_chr3_0357_M9_ER demanosylation_s_ERAD3A_sec_Mns1p_complex
   2 H2O + PAS_chr3_0357_M9_misf_G1 => 2 D-Mannose + PAS_chr3_0357_M9_misf_G2  (endoplasmic reticulum)

13171. PAS_chr3_0357_M9_ERNG_FL_NG_Htm1p_Pdi1P complex ER demanosylation
   2 H2O + PAS_chr3_0357_M9_misf_G2 => 2 D-Mannose + PAS_chr3_0357_M9_misf_G3  (endoplasmic reticulum)

13172. PAS chr3 0357 M9 GPImisfoldII
   PAS_chr3_0357_M9_misf_G3 => PAS_chr3_0357_M9_misf_G4  (endoplasmic reticulum)

13173. PAS_chr3_0357_M9_Survaliancecplx formation of misfoled protein_Yos9p_Hrd3p_Hrd1p_Usa1p_Der1p
   PAS_chr3_0357_M9_misf_G4 => PAS_chr3_0357_M9_misf_G5  (endoplasmic reticulum)

13174. PAS chr3 0357 M9 cycle accumulation
   PAS_chr3_0357_M9_misf => PAS_chr3_0357_M9_misf2  (endoplasmic reticulum)

13175. PAS chr3 0357 M9 cycle accumulation sec acc kar2p complex
   130 ATP + 130 H2O + PAS_chr3_0357_M9_misf2 => 130 ADP + 130 Phosphate + 130 H+ + PAS_chr3_0357_M9_misfolding_acc  (endoplasmic reticulum)

13176. PAS_chr3_0361 folding into c
   PAS_chr3_0361_peptide => PAS_chr3_0361_folding  (cytoplasm)

13177. PAS_chr3_0361 Misfolding
   PAS_chr3_0361_folding => PAS_chr3_0361_misfolding  (cytoplasm)

13178. PAS_chr3_0361 Misfolding
   PAS_chr3_0361_misfolding => PAS_chr3_0361_subunit  (cytoplasm)

13179. r_PAS_chr3_0361_subunit_degradation
   284 H2O + 284 ATP + PAS_chr3_0361_subunit => 284 H+ + 284 Phosphate + 7 L-Glutamine + 17 L-Glutamate + 284 ADP + 2 L-Methionine + 17 L-Serine + 14 L-Alanine + 15 L-Aspartate + 13 Glycine + 11 L-Asparagine + 5 L-Arginine + 5 L-Tryptophan + 10 L-Phenylalanine + 17 L-Lysine + 6 L-Tyrosine + 11 L-Threonine + 2 L-Cysteine + 22 L-Leucine + 8 L-Histidine + 14 L-Valine + 11 L-Proline + 13 L-Isoleucine  (cytoplasm)

13180. PAS_chr3_0366 folding into c
   PAS_chr3_0366_peptide => PAS_chr3_0366_folding  (cytoplasm)

13181. PAS_chr3_0366 Misfolding
   PAS_chr3_0366_folding => PAS_chr3_0366_misfolding  (cytoplasm)

13182. PAS_chr3_0366 Misfolding
   PAS_chr3_0366_misfolding => PAS_chr3_0366_subunit  (cytoplasm)

13183. r_PAS_chr3_0366_subunit_degradation
   500 H2O + 500 ATP + PAS_chr3_0366_subunit => 500 H+ + 500 Phosphate + 20 L-Glutamine + 32 L-Glutamate + 500 ADP + 5 L-Methionine + 18 L-Serine + 19 L-Alanine + 26 L-Aspartate + 19 Glycine + 18 L-Asparagine + 17 L-Arginine + 6 L-Tryptophan + 18 L-Phenylalanine + 29 L-Lysine + 14 L-Tyrosine + 19 L-Threonine + 4 L-Cysteine + 38 L-Leucine + 9 L-Histidine + 25 L-Valine + 26 L-Proline + 24 L-Isoleucine  (cytoplasm)

13184. PAS_chr3_0368_Post_translation_PSTA_sec_RAC_complex
   PAS_chr3_0368_peptide => PAS_chr3_0368_translocate_1  (cytoplasm)

13185. PAS_chr3_0368_Post_translation_PSTA_sec_Ssa1_Ydj1_Snl1_complex
   H2O + ATP + PAS_chr3_0368_translocate_1 => H+ + Phosphate + ADP + PAS_chr3_0368_translocate_2  (cytoplasm)

13186. PAS_chr3_0368_Post_translation_PSTA_sec_SEC61SEC63C_complex
   PAS_chr3_0368_translocate_2 => PAS_chr3_0368_translocate_3  (cytoplasm)

13187. PAS_chr3_0368_OG_EROG_Pmt2p_Pmt5p_Pmt1p_Pmt6p_Pmt4p_complex ER O-glycosylation
   Dolichyl phosphate D-mannose + PAS_chr3_0368 => Dolichyl phosphate + PAS_chr3_0368_OG_M1  (endoplasmic reticulum)

13188. PAS_chr3_0368_OG_M1_ERNG_NG_OSTC_complex ER N-glycosylation
   2 (Glc)3(GlcNAc)2(Man)9(PP-Dol)1 + PAS_chr3_0368_OG_M1 => 2 Dolichyl phosphate + PAS_chr3_0368_OG_M1_G3M9  (endoplasmic reticulum)

13189. PAS_chr3_0368_OG_M1_ERNG_FLI_NG_Cwh41p_complex ER Glycan trimming I
   2 H2O + PAS_chr3_0368_OG_M1_G3M9 => 2 D-Glucose + PAS_chr3_0368_OG_M1_G2M9  (endoplasmic reticulum)

13190. PAS_chr3_0368_OG_M1_ERNG_FLII_NG_Rot2p_complex ER Glycan trimming II
   2 H2O + PAS_chr3_0368_OG_M1_G2M9 => 2 D-Glucose + PAS_chr3_0368_OG_M1_G1M9  (endoplasmic reticulum)

13191. PAS_chr3_0368_OG_M1_ERNG_FLIII_NG_Rot2p_complex ER Glycan trimming III
   2 H2O + PAS_chr3_0368_OG_M1_G1M9 => 2 D-Glucose + PAS_chr3_0368_OG_M1_M9  (endoplasmic reticulum)

13192. PAS_chr3_0368_OG_M1_ERNG_FLIV_NG_Mns1p_complex ER demanosylation I
   2 H2O + PAS_chr3_0368_OG_M1_M9 => 2 D-Mannose + PAS_chr3_0368_OG_M1_M8  (endoplasmic reticulum)

13193. PAS_chr3_0368_OG_M1_M8_COPII_TransM_ERGL1B_sec_Sec12p_Sar1p_Sec23p_Sec24p_Bet1p_Bos1p_complex Pre budding complex forming for soluble proteins
   H2O + GTP + PAS_chr3_0368_OG_M1_M8 => Phosphate + H+ + GDP + PAS_chr3_0368_OG_M1_M8_COP_coated  (endoplasmic reticulum)

13194. PAS_chr3_0368_OG_M1_M8_COPII_TransM_ERGL1B_sec_Sec12p_Sar1p_Shl23p_Lst1p_Bet1p_Bos1p_complex Pre budding complex forming for soluble proteins
   H2O + GTP + PAS_chr3_0368_OG_M1_M8 => Phosphate + H+ + GDP + PAS_chr3_0368_OG_M1_M8_COP_coated  (endoplasmic reticulum)

13195. PAS chr3 0368 OG M1 M9 ERAD misfold sec Kar2p complex
   30 ATP + 30 H2O + PAS_chr3_0368_OG_M1_M9 => 30 ADP + 30 Phosphate + 30 H+ + PAS_chr3_0368_OG_M1_M9_misf  (endoplasmic reticulum)

13196. PAS chr3 0368 OG M1 M9 ERAD2B
   PAS_chr3_0368_OG_M1_M9_misf => PAS_chr3_0368_OG_M1_M9_misf_G1  (endoplasmic reticulum)

13197. PAS_chr3_0368_OG_M1_M9_ER demanosylation_s_ERAD3A_sec_Mns1p_complex
   2 H2O + PAS_chr3_0368_OG_M1_M9_misf_G1 => 2 D-Mannose + PAS_chr3_0368_OG_M1_M9_misf_G2  (endoplasmic reticulum)

13198. PAS_chr3_0368_OG_M1_M9_ERNG_FL_NG_Htm1p_Pdi1P complex ER demanosylation
   2 H2O + PAS_chr3_0368_OG_M1_M9_misf_G2 => 2 D-Mannose + PAS_chr3_0368_OG_M1_M9_misf_G3  (endoplasmic reticulum)

13199. PAS chr3 0368 OG M1 M9 GPImisfoldII
   PAS_chr3_0368_OG_M1_M9_misf_G3 => PAS_chr3_0368_OG_M1_M9_misf_G4  (endoplasmic reticulum)

13200. PAS chr3 0368 OG M1 M9 sec Ubc6p Ubc7p Hrd1p Hrd3p Der1p complex
   PAS_chr3_0368_OG_M1_M9_misf_G4 => PAS_chr3_0368_OG_M1_M9_misf_G5  (endoplasmic reticulum)

13201. PAS chr3 0368 OG M1 M9 ERADM2 sec Ubc6p Ubc7p Doa10p complex
   PAS_chr3_0368_OG_M1_M9_misf_G4 => PAS_chr3_0368_OG_M1_M9_misf_G5  (endoplasmic reticulum)

13202. PAS chr3 0368 OG M1 M9 cycle accumulation
   PAS_chr3_0368_OG_M1_M9_misf => PAS_chr3_0368_OG_M1_M9_misf2  (endoplasmic reticulum)

13203. PAS chr3 0368 OG M1 M9 cycle accumulation sec acc kar2p complex
   300 ATP + 300 H2O + PAS_chr3_0368_OG_M1_M9_misf2 => 300 ADP + 300 Phosphate + 300 H+ + PAS_chr3_0368_OG_M1_M9_misfolding_acc  (endoplasmic reticulum)